One subsystem of AGORA2 Staphylococcus aureus M0695, a genome-scale metabolic model of Staphylococcus aureus M0695, version 2.01: 9 reactions and 14 genes.

1. Acetyl Coenzyme A C-Acetyltransferase, EC 2.3.1.9
   2 Acetyl-CoA <-> Acetoacetyl-CoA + CoA  (cytosol)
   Genes: (B461_RS10850 or B461_RS09805 or B461_RS05045) or (B461_RS09805 or B461_RS10850)
   Rhea 21039; KEGG R00238; MetaNetX MNXR95194

2. anthranilate synthase, EC 4.1.3.27
   chorismate + L-glutamine -> anthranilate + L-glutamate + H+ + Pyruvate  (cytosol)
   Genes: 1213725.3.1263_1.peg or 1213725.3.1264_2.peg
   MetaNetX MNXR32743

3. anthranilate phosphoribosyltransferase, EC 2.4.2.18
   anthranilate + 5-Phospho-alpha-D-ribose 1-diphosphate -> Diphosphate + N-(5-Phospho-D-ribosyl)anthranilate  (cytosol)
   Genes: 1213725.3.1265_5.peg
   MetaNetX MNXR68365

4. phosphoribosylanthranilate isomerase, EC 5.3.1.24
   N-(5-Phospho-D-ribosyl)anthranilate <-> 1-(2-Carboxyphenylamino)-1-deoxy-D-ribulose 5-phosphate  (cytosol)
   Genes: 1213725.3.1267_6.peg
   MetaNetX MNXR4422

5. indole-3-glycerol-phosphate synthase, EC 4.1.1.48
   1-(2-Carboxyphenylamino)-1-deoxy-D-ribulose 5-phosphate + H+ -> C-(3-Indolyl)-glycerol 3-phosphate + CO2 + H2O  (cytosol)
   Genes: 1213725.3.1266_9.peg
   MetaNetX MNXR3091

6. tryptophan synthase (indoleglycerol phosphate), EC 4.2.1.20
   C-(3-Indolyl)-glycerol 3-phosphate + L-serine -> Glyceraldehyde 3-phosphate + H2O + L-tryptophan  (cytosol)
   Genes: 1213725.3.1268_11.peg or 1213725.3.1269_10.peg
   MetaNetX MNXR7565

7. (1S,2R)-1-C-(indol-3-yl)glycerol 3-phosphate, EC 4.2.1.20
   C-(3-Indolyl)-glycerol 3-phosphate <-> Glyceraldehyde 3-phosphate + Indole  (cytosol)
   Genes: B461_RS14475 and B461_RS14470
   MetaNetX MNXR9546

8. tryptophan synthase (indole), EC 4.2.1.122, 4.2.1.20
   Indole + L-serine -> H2O + L-tryptophan  (cytosol)
   Genes: B461_RS14475 and B461_RS14470

9. anthranilate synthase 2, EC 4.1.3.27
   chorismate + Ammonium -> anthranilate + H2O + H+ + Pyruvate  (cytosol)
   Genes: B461_RS14445 and B461_RS14450
   MetaNetX MNXR81688

Genes: B461_RS10850, B461_RS09805, B461_RS05045, 1213725.3.1265_5.peg, 1213725.3.1263_1.peg, 1213725.3.1264_2.peg, B461_RS14445, B461_RS14450, 1213725.3.1266_9.peg, 1213725.3.1267_6.peg, 1213725.3.1268_11.peg, 1213725.3.1269_10.peg, B461_RS14475, B461_RS14470

Subsystem: Tryptophan metabolism